# Toluene degradation - Sorangium cellulosum So ce56
KEGG pathway scl00623
Organism: Sorangium cellulosum So ce56 (Prokaryotes > Bacteria > Myxococcota > Sorangium)
Derived from the reference map by orthology, which does not show that the pathway is active here.
Class: Metabolism > Xenobiotics biodegradation and metabolism

Reactions
- 3-Chloro-2-methyldienelactone => 3-Chloro-2-methylmaleylacetate. 3-Chloro-2-methyldienelactone + H2O <=> 3-Chloro-2-methylmaleylacetate (R09220, EC 3.1.1.45). Catalysed by carboxymethylenebutenolidase: sce0098, sce0100.
- 2-Chloro-5-methyl-cis-dienelactone => 2-Chloro-5-methylmaleylacetate. 2-Chloro-5-methyl-cis-dienelactone + H2O <=> 2-Chloro-5-methylmaleylacetate (R09222, EC 3.1.1.45). Catalysed by carboxymethylenebutenolidase: sce0098, sce0100.
